A KEGG organism pathway
Organism: Rhodococcus pyridinivorans SB3094 (Prokaryotes > Bacteria > Actinomycetota > Rhodococcus) (part 2 of 3)
Projected from a reference pathway through KEGG orthologs, so not all of it need apply to this organism.

Further reactions:
- 5-Carboxy-2-pentenoyl-CoA <=> (3S)-3-Hydroxyadipyl-CoA. 5-Carboxy-2-pentenoyl-CoA + H2O <=> (3S)-3-Hydroxyadipyl-CoA (R06942, EC 4.2.1.17). Catalysed by enoyl-CoA hydratase: Y013_06925, Y013_24455; 3-hydroxyacyl-CoA dehydrogenase / enoyl-CoA hydratase / 3-hydroxybutyryl-CoA epimerase: Y013_18185.
- (3S)-3-Hydroxyadipyl-CoA <=> 3-Oxoadipyl-CoA. (3S)-3-Hydroxyadipyl-CoA + NAD+ <=> 3-Oxoadipyl-CoA + NADH + H+ (R06941, EC 1.1.1.157, 1.1.1.35). Catalysed by 3-hydroxybutyryl-CoA dehydrogenase: Y013_07145, Y013_09755, Y013_12180; 3-hydroxyacyl-CoA dehydrogenase / enoyl-CoA hydratase / 3-hydroxybutyryl-CoA epimerase: Y013_18185.
- 3-Oxoadipyl-CoA <=> Succinyl-CoA. Succinyl-CoA + Acetyl-CoA <=> CoA + 3-Oxoadipyl-CoA (R00829, EC 2.3.1.16). Catalysed by acetyl-CoA acyltransferase: Y013_00620, Y013_19150, Y013_19375, Y013_15550, Y013_17300.
- Acetate <=> Acetyl-CoA. ATP + Acetate + CoA <=> AMP + Diphosphate + Acetyl-CoA (R00235, EC 6.2.1.1). Catalysed by acetyl-CoA synthetase: Y013_01195, Y013_18500, Y013_25910.
- 10-Formyltetrahydrofolate <=> 5,10-Methenyltetrahydrofolate. 5,10-Methenyltetrahydrofolate + H2O <=> 10-Formyltetrahydrofolate + H+ (R01655, EC 3.5.4.9). Catalysed by methylenetetrahydrofolate dehydrogenase (NADP+) / methenyltetrahydrofolate cyclohydrolase: Y013_08075, Y013_25250.
- 5,10-Methenyltetrahydrofolate <=> 5,10-Methylenetetrahydrofolate. 5,10-Methylenetetrahydrofolate + NADP+ <=> 5,10-Methenyltetrahydrofolate + NADPH (R01220, EC 1.5.1.5). Catalysed by methylenetetrahydrofolate dehydrogenase (NADP+) / methenyltetrahydrofolate cyclohydrolase: Y013_08075, Y013_25250.
- 5,10-Methylenetetrahydrofolate <=> 5-Methyltetrahydrofolate. 5-Methyltetrahydrofolate + NAD+ <=> 5,10-Methylenetetrahydrofolate + NADH + H+ (R07168, EC 1.5.1.54). Catalysed by methylenetetrahydrofolate reductase (NADH): Y013_05840.
- Maleic acid <=> Fumarate (R01087, EC 5.2.1.1). Catalysed by maleate isomerase: Y013_19070.
- 3-Sulfopyruvate <=> Sulfoacetaldehyde. 3-Sulfopyruvate <=> Sulfoacetaldehyde + CO2 (R05774, EC 4.1.1.79). Catalysed by sulfopyruvate decarboxylase subunit alpha: Y013_22630; sulfopyruvate decarboxylase subunit beta: Y013_22625.
- 3-Oxopropanoate <=> Acetyl-CoA. 3-Oxopropanoate + CoA + NAD+ <=> Acetyl-CoA + CO2 + NADH + H+ (R00705, EC 1.2.1.18, 1.2.1.27). Catalysed by malonate-semialdehyde dehydrogenase (acetylating) / methylmalonate-semialdehyde dehydrogenase: Y013_12925, Y013_24435.
- 3-Oxopropanoate <=> Acetyl-CoA. 3-Oxopropanoate + CoA + NADP+ <=> Acetyl-CoA + CO2 + NADPH + H+ (R00706, EC 1.2.1.18). Catalysed by malonate-semialdehyde dehydrogenase (acetylating) / methylmalonate-semialdehyde dehydrogenase: Y013_12925, Y013_24435.
- D-Fructose 6-phosphate <=> D-Fructose 1,6-bisphosphate. ATP + D-Fructose 6-phosphate <=> ADP + D-Fructose 1,6-bisphosphate (R00756, EC 2.7.1.11). Catalysed by 6-phosphofructokinase 2: Y013_02480; ATP-dependent phosphofructokinase / diphosphate-dependent phosphofructokinase: Y013_06770.
- Benzaldehyde <=> Benzoate. Benzaldehyde + NAD+ + H2O <=> Benzoate + NADH + H+ (R01419, EC 1.2.1.28). Catalysed by benzaldehyde dehydrogenase (NAD): Y013_22045.
- (Z)-But-2-ene-1,2,3-tricarboxylate <=> (2S,3R)-3-Hydroxybutane-1,2,3-tricarboxylate. (2S,3R)-3-Hydroxybutane-1,2,3-tricarboxylate <=> (Z)-But-2-ene-1,2,3-tricarboxylate + H2O (R04425, EC 4.2.1.99). Catalysed by aconitate hydratase A / 2-methylisocitrate dehydratase: Y013_02720, Y013_23605.
- (S)-Malate <=> Oxaloacetate. (S)-Malate + Quinone <=> Oxaloacetate + Hydroquinone (R00361, EC 1.1.5.4). Catalysed by malate dehydrogenase (quinone): Y013_01225, Y013_03145.
- Acetaldehyde <=> Acetate. Acetaldehyde + NAD+ + H2O <=> Acetate + NADH + H+ (R00710, EC 1.2.1.3). Catalysed by aldehyde dehydrogenase (NAD+): Y013_11580, Y013_23855, Y013_24210.
- Acetaldehyde <=> Acetate. Acetaldehyde + NADP+ + H2O <=> Acetate + NADPH + H+ (R00711, EC 1.2.1.-). Catalysed by aldehyde dehydrogenase: Y013_08725.
- Glycolate <=> Glyoxylate. Glycolate + Oxygen <=> Glyoxylate + Hydrogen peroxide (R00475, EC 1.1.3.15). Catalysed by glycolate dehydrogenase FAD-linked subunit: Y013_07860, Y013_23865.
- Glycolate <=> Glyoxylate. Glycolate + Acceptor <=> Glyoxylate + Reduced acceptor (R00476, EC 1.1.99.14). Catalysed by glycolate dehydrogenase FAD-linked subunit: Y013_07860, Y013_23865.
- Succinate + 2-Hydroxy-2,4-pentadienoate <=> 2-Hydroxy-6-oxonona-2,4-diene-1,9-dioate. 2-Hydroxy-2,4-pentadienoate + Succinate <=> 2-Hydroxy-6-oxonona-2,4-diene-1,9-dioate + H2O (R02603, EC 3.7.1.14). Catalysed by 2-hydroxy-6-oxonona-2,4-dienedioate hydrolase: Y013_12690, Y013_22375.
- Succinate <=> Succinyl-CoA. Succinyl-CoA + Acetate <=> Acetyl-CoA + Succinate (R10343, EC 2.8.3.18). Catalysed by succinyl-CoA:acetate CoA-transferase: Y013_00860.
- Fumarate + Acetoacetate <=> 4-Fumarylacetoacetate. Acetoacetate + Fumarate <=> 4-Fumarylacetoacetate + H2O (R01364, EC 3.7.1.2). Catalysed by fumarylacetoacetase: Y013_13080.
- (S)-Malate <=> Glyoxylate. (S)-Malate + CoA <=> Acetyl-CoA + H2O + Glyoxylate (R00472, EC 2.3.3.9). Catalysed by malate synthase: Y013_04480.
- Pyruvate <=> Phosphoenolpyruvate. ATP + Pyruvate <=> ADP + Phosphoenolpyruvate (R00200, EC 2.7.1.40). Catalysed by pyruvate kinase: Y013_05305.
- Phosphoenolpyruvate <=> Enolpyruvoyl-2-diphospho-5'-guanosine. Phosphoenolpyruvate + GTP <=> Enolpyruvoyl-2-diphospho-5'-guanosine + Diphosphate (R12646, EC 2.7.7.105). Catalysed by 2-phospho-L-lactate/phosphoenolpyruvate guanylyltransferase: Y013_06640.
- Enolpyruvoyl-2-diphospho-5'-guanosine + 7,8-Didemethyl-8-hydroxy-5-deazariboflavin <=> Dehydro coenzyme F420-0. Enolpyruvoyl-2-diphospho-5'-guanosine + 7,8-Didemethyl-8-hydroxy-5-deazariboflavin <=> GMP + Dehydro coenzyme F420-0 (R12648, EC 2.7.8.28). Catalysed by LPPG:FO 2-phospho-L-lactate transferase: Y013_07655.
- Dehydro coenzyme F420-0 <=> Coenzyme F420-0. Coenzyme F420-0 + FMN <=> Dehydro coenzyme F420-0 + Reduced FMN (R12720, EC 1.3.8.17). Catalysed by dehydro coenzyme F420 reductase / coenzyme F420-0:L-glutamate ligase / coenzyme F420-1:gamma-L-glutamate ligase: Y013_07660.
- Pyruvate <=> Acetyl-CoA. Pyruvate + CoA + NAD+ <=> Acetyl-CoA + CO2 + NADH + H+ (R00209, EC 1.2.1.104). Catalysed by pyruvate dehydrogenase E1 component: Y013_06210; dihydrolipoyl dehydrogenase: Y013_09850, Y013_12640, Y013_13970; pyruvate dehydrogenase E2 component (dihydrolipoyllysine-residue acetyltransferase): Y013_06045, Y013_12635.
- Succinate semialdehyde <=> Succinate. Succinate semialdehyde + NAD+ + H2O <=> Succinate + NADH + H+ (R00713, EC 1.2.1.16). Catalysed by succinate-semialdehyde dehydrogenase / glutarate-semialdehyde dehydrogenase: Y013_03120, Y013_12775, gabD2, Y013_21120.
- Succinate semialdehyde <=> Succinate. Succinate semialdehyde + NADP+ + H2O <=> Succinate + NADPH + H+ (R00714, EC 1.2.1.16, 1.2.1.79). Catalysed by succinate-semialdehyde dehydrogenase / glutarate-semialdehyde dehydrogenase: Y013_03120, Y013_12775, gabD2, Y013_21120.
- (S)-3-Hydroxybutanoyl-CoA <=> Acetoacetyl-CoA. (S)-3-Hydroxybutanoyl-CoA + NADP+ <=> Acetoacetyl-CoA + NADPH + H+ (R01976, EC 1.1.1.157). Catalysed by 3-hydroxybutyryl-CoA dehydrogenase: Y013_07145, Y013_09755, Y013_12180.
- 4-Methylcatechol <=> 3-Methyl-cis,cis-hexadienedioate. 4-Methylcatechol + Oxygen <=> 3-Methyl-cis,cis-hexadienedioate (R05299, EC 1.13.11.1). Catalysed by catechol 1,2-dioxygenase: Y013_13540.
- 3-Methyl-cis,cis-hexadienedioate <=> 3-Methylmuconolactone (R09229, EC 5.5.1.1). Catalysed by muconate cycloisomerase: Y013_13535.
- Oxaloacetate <=> Phosphoenolpyruvate. GTP + Oxaloacetate <=> GDP + Phosphoenolpyruvate + CO2 (R00431, EC 4.1.1.32). Catalysed by phosphoenolpyruvate carboxykinase (GTP): Y013_11615.
- Oxaloacetate <=> Phosphoenolpyruvate. ITP + Oxaloacetate <=> IDP + Phosphoenolpyruvate + CO2 (R00726, EC 4.1.1.32). Catalysed by phosphoenolpyruvate carboxykinase (GTP): Y013_11615.
- Adipate semialdehyde <=> Adipate. Adipate semialdehyde + NADP+ + H2O <=> Adipate + NADPH + H+ (R05099, EC 1.2.1.4). Catalysed by NADP-dependent aldehyde dehydrogenase: Y013_12795.
- Adipyl-CoA <=> 5-Carboxy-2-pentenoyl-CoA. Adipyl-CoA + FAD <=> 5-Carboxy-2-pentenoyl-CoA + FADH2 (R06943, EC 1.3.99.-). Catalysed by acyl-CoA dehydrogenase: Y013_15535.
- L-Glutamate <=> L-Glutamine. 2 L-Glutamate + NADP+ <=> L-Glutamine + 2-Oxoglutarate + NADPH + H+ (R00114, EC 1.4.1.13). Catalysed by glutamate synthase (NADPH) large chain: Y013_16850, Y013_24205; glutamate synthase (NADPH) small chain: gltD.
- L-Glutamate <=> 2-Oxoglutarate. L-Glutamate + NAD+ + H2O <=> 2-Oxoglutarate + Ammonia + NADH + H+ (R00243, EC 1.4.1.2, 1.4.1.3). Catalysed by glutamate dehydrogenase (NAD(P)+): Y013_23615; glutamate dehydrogenase: Y013_00475.
- 2-Oxoglutarate <=> Succinyl-CoA. 2-Oxoglutarate + CoA + NAD+ <=> Succinyl-CoA + CO2 + NADH + H+ (R08549, EC 1.2.1.105). Catalysed by dihydrolipoyl dehydrogenase: Y013_09850, Y013_12640, Y013_13970; multifunctional 2-oxoglutarate metabolism enzyme: kgd (Y013_23100).
- L-Glutamate <=> 4-Aminobutanoate. L-Glutamate <=> 4-Aminobutanoate + CO2 (R00261, EC 4.1.1.15). Catalysed by glutamate decarboxylase: Y013_06815.
- 4-Aminobutanoate <=> Succinate semialdehyde. 4-Aminobutanoate + 2-Oxoglutarate <=> Succinate semialdehyde + L-Glutamate (R01648, EC 2.6.1.19). Catalysed by 4-aminobutyrate aminotransferase: Y013_19050.
- L-Glutamate <=> L-Glutamyl-tRNA(Glu). tRNA(Glu) + L-Glutamate + ATP <=> L-Glutamyl-tRNA(Glu) + Diphosphate + AMP (R05578, EC 6.1.1.17). Catalysed by glutamyl-tRNA synthetase: Y013_06695, Y013_17985.
- L-Glutamyl-tRNA(Glu) <=> (S)-4-Amino-5-oxopentanoate. L-Glutamyl-tRNA(Glu) + NADPH + H+ <=> (S)-4-Amino-5-oxopentanoate + tRNA(Glu) + NADP+ (R04109, EC 1.2.1.70). Catalysed by glutamyl-tRNA reductase: Y013_09360.
- (S)-4-Amino-5-oxopentanoate <=> 5-Aminolevulinate. 5-Aminolevulinate <=> (S)-4-Amino-5-oxopentanoate (R02272, EC 5.4.3.8). Catalysed by glutamate-1-semialdehyde 2,1-aminomutase: Y013_09320.
- 5-Aminolevulinate <=> Porphobilinogen. 2 5-Aminolevulinate <=> Porphobilinogen + 2 H2O (R00036, EC 4.2.1.24). Catalysed by porphobilinogen synthase: Y013_09345.
- Porphobilinogen <=> Hydroxymethylbilane. 4 Porphobilinogen + H2O <=> Hydroxymethylbilane + 4 Ammonia (R00084, EC 2.5.1.61). Catalysed by hydroxymethylbilane synthase: Y013_09355.
- Hydroxymethylbilane <=> Uroporphyrinogen III. Hydroxymethylbilane <=> Uroporphyrinogen III + H2O (R03165, EC 4.2.1.75). Catalysed by uroporphyrinogen-III synthase: Y013_07405; uroporphyrinogen III methyltransferase / synthase: Y013_09350.
- Uroporphyrinogen III <=> Precorrin 2. 2 S-Adenosyl-L-methionine + Uroporphyrinogen III <=> 2 S-Adenosyl-L-homocysteine + Precorrin 2 (R03194, EC 2.1.1.107). Catalysed by uroporphyrin-III C-methyltransferase / precorrin-2 dehydrogenase / sirohydrochlorin ferrochelatase: Y013_01230; uroporphyrinogen III methyltransferase / synthase: Y013_09350.
- Precorrin 2 <=> Sirohydrochlorin. Precorrin 2 + NAD+ <=> Sirohydrochlorin + NADH + H+ (R03947, EC 1.3.1.76). Catalysed by uroporphyrin-III C-methyltransferase / precorrin-2 dehydrogenase / sirohydrochlorin ferrochelatase: Y013_01230.
- Isocitrate <=> Glyoxylate. Isocitrate <=> Succinate + Glyoxylate (R00479, EC 4.1.3.1). Catalysed by isocitrate/methylisocitrate lyase: Y013_09760.
- 3-Phospho-D-glycerate <=> 3-Phosphonooxypyruvate. 3-Phospho-D-glycerate + NAD+ <=> 3-Phosphonooxypyruvate + NADH + H+ (R01513, EC 1.1.1.95). Catalysed by D-3-phosphoglycerate dehydrogenase / 2-oxoglutarate reductase: Y013_06715.
- D-Fructose 6-phosphate <=> D-Erythrose 4-phosphate. D-Fructose 6-phosphate + Orthophosphate <=> Acetyl phosphate + D-Erythrose 4-phosphate + H2O (R00761, EC 4.1.2.22). Catalysed by xylulose-5-phosphate/fructose-6-phosphate phosphoketolase: Y013_03975.
- D-Fructose 6-phosphate <=> D-Fructose 1,6-bisphosphate. Diphosphate + D-Fructose 6-phosphate <=> Orthophosphate + D-Fructose 1,6-bisphosphate (R00764, EC 2.7.1.90). Catalysed by ATP-dependent phosphofructokinase / diphosphate-dependent phosphofructokinase: Y013_06770.
- D-Ribose 5-phosphate <=> 5-Phospho-alpha-D-ribose 1-diphosphate. ATP + D-Ribose 5-phosphate <=> AMP + 5-Phospho-alpha-D-ribose 1-diphosphate (R01049, EC 2.7.6.1). Catalysed by ribose-phosphate pyrophosphokinase: Y013_21590.
- L-Serine <=> O-Acetyl-L-serine. L-Serine + Acetyl-CoA <=> O-Acetyl-L-serine + CoA (R00586, EC 2.3.1.30). Catalysed by serine O-acetyltransferase: Y013_11585.
- Hydrogen sulfide + O-Acetyl-L-serine <=> Acetate + L-Cysteine. O-Acetyl-L-serine + Hydrogen sulfide <=> L-Cysteine + Acetate (R00897, EC 2.5.1.47). Catalysed by cysteine synthase: Y013_11590.
- L-Serine <=> 5,10-Methylenetetrahydromethanopterin. L-Serine + 5,6,7,8-Tetrahydromethanopterin <=> 5,10-Methylenetetrahydromethanopterin + Glycine + H2O (R09099, EC 2.1.2.1). Catalysed by glycine hydroxymethyltransferase: Y013_21870.
- 2-Phospho-D-glycerate <=> 3-Phospho-D-glycerate (R01518, EC 5.4.2.11). Catalysed by 2,3-bisphosphoglycerate-dependent phosphoglycerate mutase: gpmA (Y013_09450).
- alpha-D-Glucose 6-phosphate <=> beta-D-Fructose 6-phosphate (R02740, EC 5.3.1.9). Catalysed by glucose-6-phosphate isomerase: pgi.
- Toluate <=> cis-1,2-Dihydroxy-4-methylcyclohexa-3,5-diene-1-carboxylate. Toluate + Oxygen + NADPH + H+ <=> cis-1,2-Dihydroxy-4-methylcyclohexa-3,5-diene-1-carboxylate + NADP+ (R05291, EC 1.14.12.-). Catalysed by benzoate/toluate 1,2-dioxygenase subunit alpha: Y013_13585; benzoate/toluate 1,2-dioxygenase subunit beta: Y013_13590; benzoate/toluate 1,2-dioxygenase reductase component: Y013_13595.
- cis-1,2-Dihydroxy-4-methylcyclohexa-3,5-diene-1-carboxylate <=> 4-Methylcatechol. cis-1,2-Dihydroxy-4-methylcyclohexa-3,5-diene-1-carboxylate + NADP+ <=> 4-Methylcatechol + CO2 + NADPH + H+ (R05293, EC 1.3.1.67). Catalysed by dihydroxycyclohexadiene carboxylate dehydrogenase: benD.
- Homogentisate <=> 4-Maleylacetoacetate. Homogentisate + Oxygen <=> 4-Maleylacetoacetate (R02519, EC 1.13.11.5). Catalysed by homogentisate 1,2-dioxygenase: Y013_13090.
- 3,4-Dihydroxybenzoate <=> 3-Carboxy-cis,cis-muconate. 3,4-Dihydroxybenzoate + Oxygen <=> 3-Carboxy-cis,cis-muconate (R01631, EC 1.13.11.3). Catalysed by protocatechuate 3,4-dioxygenase, alpha subunit: Y013_00945; protocatechuate 3,4-dioxygenase, beta subunit: Y013_00950.
- Formate <=> CO2. Formate + NAD+ <=> H+ + CO2 + NADH (R00519, EC 1.17.1.9). Catalysed by formate dehydrogenase major subunit: Y013_00380, Y013_00385; formate dehydrogenase iron-sulfur subunit: Y013_00375.
- 4-Nitrophenol <=> 4-Nitrocatechol. 4-Nitrophenol + Oxygen + NADH + H+ <=> 4-Nitrocatechol + NAD+ + H2O (R03023, EC 1.14.13.29). Catalysed by 4-nitrophenol 2-monooxygenase: Y013_12530.
- 4-Hydroxybenzoate <=> 3,4-Dihydroxybenzoate. 4-Hydroxybenzoate + Oxygen + NADPH + H+ <=> 3,4-Dihydroxybenzoate + NADP+ + H2O (R01298, EC 1.14.13.2). Catalysed by p-hydroxybenzoate 3-monooxygenase: Y013_15850.
- Benzoate <=> (1R,6S)-1,6-Dihydroxycyclohexa-2,4-diene-1-carboxylate. Benzoate + NADPH + H+ + Oxygen <=> (1R,6S)-1,6-Dihydroxycyclohexa-2,4-diene-1-carboxylate + NADP+ (R05622, EC 1.14.12.10). Catalysed by benzoate/toluate 1,2-dioxygenase subunit alpha: Y013_13585; benzoate/toluate 1,2-dioxygenase subunit beta: Y013_13590; benzoate/toluate 1,2-dioxygenase reductase component: Y013_13595.
- Methylamine <=> Formaldehyde. Methylamine + H2O + 2 Amicyanin <=> Formaldehyde + Ammonia + 2 Reduced amicyanin + 2 H+ (R00606, EC 1.4.9.1). Catalysed by methylamine dehydrogenase light chain: Y013_17135.
- Formaldehyde <=> Formate. 2 Formaldehyde + H2O <=> Formate + Methanol (R00614, EC 1.2.98.1). Catalysed by formaldehyde dismutase / methanol dehydrogenase: Y013_08845.
- S-(Hydroxymethyl)glutathione <=> S-Formylglutathione. S-(Hydroxymethyl)glutathione + NAD+ <=> S-Formylglutathione + NADH + H+ (R06983, EC 1.1.1.284). Catalysed by S-(hydroxymethyl)glutathione dehydrogenase / alcohol dehydrogenase: Y013_06250.
- Methylamine <=> N-Methyl-L-glutamate. Methylamine + L-Glutamate <=> Ammonia + N-Methyl-L-glutamate (R01586, EC 2.1.1.21). Catalysed by methylamine---glutamate N-methyltransferase subunit A: Y013_00690; methylamine---glutamate N-methyltransferase subunit B: Y013_00685; methylamine---glutamate N-methyltransferase subunit C: Y013_00680.
- 3-Hydroxybenzaldehyde <=> 3-Hydroxybenzoate. 3-Hydroxybenzaldehyde + NAD+ + H2O <=> 3-Hydroxybenzoate + NADH + H+ (R07667, EC 1.2.1.28). Catalysed by benzaldehyde dehydrogenase (NAD): Y013_22045.
- 4-Hydroxybenzaldehyde <=> 4-Hydroxybenzoate. 4-Hydroxybenzaldehyde + NAD+ + H2O <=> 4-Hydroxybenzoate + NADH + H+ (R01293, EC 1.2.1.28). Catalysed by benzaldehyde dehydrogenase (NAD): Y013_22045.
- L-Aspartate 4-semialdehyde <=> (2S,4S)-4-Hydroxy-2,3,4,5-tetrahydrodipicolinate. L-Aspartate 4-semialdehyde + Pyruvate <=> (2S,4S)-4-Hydroxy-2,3,4,5-tetrahydrodipicolinate + H2O (R10147, EC 4.3.3.7). Catalysed by 4-hydroxy-tetrahydrodipicolinate synthase: Y013_01425.
- Ectoine <=> 5-Hydroxyectoine. Ectoine + 2-Oxoglutarate + Oxygen <=> 5-Hydroxyectoine + Succinate + CO2 (R08050, EC 1.14.11.55). Catalysed by ectoine hydroxylase: Y013_20325.
- Pimeloyl-CoA <=> 6-Carboxyhex-2-enoyl-CoA. Pimeloyl-CoA + NAD+ <=> 6-Carboxyhex-2-enoyl-CoA + NADH + H+ (R05311, EC 1.3.1.62). Catalysed by pimeloyl-CoA dehydrogenase large subunit: Y013_16145; pimeloyl-CoA dehydrogenase small subunit: Y013_17795.
- 3-Hydroxypimeloyl-CoA <=> 3-Oxopimeloyl-CoA. 3-Hydroxypimeloyl-CoA + NAD+ <=> 3-Oxopimeloyl-CoA + NADH + H+ (R05305, EC 1.1.1.35). Catalysed by 3-hydroxyacyl-CoA dehydrogenase / enoyl-CoA hydratase / 3-hydroxybutyryl-CoA epimerase: Y013_18185.
- 3-Oxopimeloyl-CoA <=> Glutaryl-CoA. 3-Oxopimeloyl-CoA + CoA <=> Glutaryl-CoA + Acetyl-CoA (R05586, EC 2.3.1.16). Catalysed by acetyl-CoA acyltransferase: Y013_00620, Y013_19150, Y013_19375, Y013_15550, Y013_17300.
- Xanthine <=> Urate. Xanthine + NAD+ + H2O <=> Urate + NADH + H+ (R02103, EC 1.17.1.4). Catalysed by xanthine dehydrogenase YagR molybdenum-binding subunit: Y013_07025; xanthine dehydrogenase YagS FAD-binding subunit: Y013_07030; xanthine dehydrogenase YagT iron-sulfur-binding subunit: Y013_07035.
- Urate <=> 5-Hydroxyisourate. Urate + Oxygen + H2O <=> 5-Hydroxyisourate + Hydrogen peroxide (R02106, EC 1.7.3.3). Catalysed by urate oxidase: Y013_22670.
- 5-Hydroxyisourate <=> 5-Hydroxy-2-oxo-4-ureido-2,5-dihydro-1H-imidazole-5-carboxylate. 5-Hydroxyisourate + H2O <=> 5-Hydroxy-2-oxo-4-ureido-2,5-dihydro-1H-imidazole-5-carboxylate (R06601, EC 3.5.2.17). Catalysed by 5-hydroxyisourate hydrolase: Y013_22675.
- 5-Hydroxy-2-oxo-4-ureido-2,5-dihydro-1H-imidazole-5-carboxylate <=> (S)-Allantoin. 5-Hydroxy-2-oxo-4-ureido-2,5-dihydro-1H-imidazole-5-carboxylate <=> (S)-Allantoin + CO2 (R06604, EC 4.1.1.97). Catalysed by 2-oxo-4-hydroxy-4-carboxy-5-ureidoimidazoline decarboxylase: Y013_22680.
- (S)-Allantoin <=> Allantoate. (S)-Allantoin + H2O <=> Allantoate (R02425, EC 3.5.2.5). Catalysed by allantoinase: Y013_22555.
- Allantoate <=> (S)-Ureidoglycolate + Urea. Allantoate + H2O <=> (S)-Ureidoglycolate + Urea (R02422, EC 3.5.3.4). Catalysed by allantoicase: Y013_22560.
- Urea <=> HCO3- + Ammonia. Urea + 2 H2O <=> HCO3- + 2 Ammonia (R13420, EC 3.5.1.5). Catalysed by urease subunit alpha: ureC (Y013_03365), ureC (Y013_13880); urease subunit beta: Y013_03370; urease subunit gamma: ureA (Y013_03375); urease subunit gamma/beta: Y013_13875.
- Ammonia <=> L-Glutamine. ATP + L-Glutamate + Ammonia <=> ADP + Orthophosphate + L-Glutamine (R00253, EC 6.3.1.2). Catalysed by glutamine synthetase: Y013_00695, Y013_06070, Y013_06095, Y013_25885, Y013_25890.
- (S)-Allantoin <=> (R)(-)-Allantoin (R03925, EC 5.1.99.3). Catalysed by allantoin racemase: Y013_20245.
- 1,3,7-Trimethyluric acid <=> 3,6,8-Trimethylallantoin. 1,3,7-Trimethyluric acid + Oxygen + 2 H2O <=> 3,6,8-Trimethylallantoin + CO2 + Hydrogen peroxide (R07981, EC 1.7.3.3). Catalysed by urate oxidase: Y013_22670.
- Acrylic acid <=> Propenoyl-CoA. Acetyl-CoA + Acrylic acid <=> Acetate + Propenoyl-CoA (R05509, EC 2.8.3.12). Catalysed by glutaconate CoA-transferase, subunit A: Y013_11870; glutaconate CoA-transferase, subunit B: Y013_11875.
- Acrylic acid <=> Acrylamide. Acrylic acid + Ammonia <=> Acrylamide + H2O (R05551, EC 3.5.1.4). Catalysed by amidase: Y013_00710, Y013_06400, Y013_06900, Y013_12460, Y013_25765.
- 3'-Phosphoadenylyl sulfate <=> Adenylyl sulfate. 3'-Phosphoadenylyl sulfate + H2O <=> Adenylyl sulfate + Orthophosphate (R00508, EC 3.1.3.7). Catalysed by 3'(2'), 5'-bisphosphate nucleotidase: Y013_24495; bifunctional oligoribonuclease and PAP phosphatase NrnA: Y013_01295.
- O-Succinyl-L-homoserine + Hydrogen sulfide <=> L-Homocysteine + Succinate (R01288, EC 2.5.1.48, 2.5.1.-). Catalysed by cystathionine gamma-synthase: Y013_21805; O-succinylhomoserine sulfhydrylase: Y013_10275, Y013_14395.
- 3-Oxoadipate <=> 2-Maleylacetate. 3-Oxoadipate + NAD+ <=> 2-Maleylacetate + NADH + H+ (R02988, EC 1.3.1.32). Catalysed by maleylacetate reductase: Y013_21430.
- 3-Oxoadipate <=> 2-Maleylacetate. 3-Oxoadipate + NADP+ <=> 2-Maleylacetate + NADPH + H+ (R02989, EC 1.3.1.32). Catalysed by maleylacetate reductase: Y013_21430.
- Thiosulfate <=> Sulfite. Thiosulfate + Cyanide ion <=> Sulfite + Thiocyanate (R01931, EC 2.8.1.1). Catalysed by thiosulfate/3-mercaptopyruvate sulfurtransferase: Y013_07780, Y013_18060, Y013_19985, Y013_24045, Y013_24395.
- D-Glucose 1-phosphate <=> UDP-glucose. UTP + D-Glucose 1-phosphate <=> Diphosphate + UDP-glucose (R00289, EC 2.7.7.9). Catalysed by UTP--glucose-1-phosphate uridylyltransferase: Y013_21305.
- O-Phospho-L-serine <=> L-Serine. O-Phospho-L-serine + H2O <=> L-Serine + Orthophosphate (R00582, EC 3.1.3.3). Catalysed by phosphoserine phosphatase: Y013_06950.
- Ethanol <=> Acetaldehyde. Ethanol + NADP+ <=> Acetaldehyde + NADPH + H+ (R00746, EC 1.1.1.2). Catalysed by alcohol dehydrogenase (NADP+): Y013_09745.
- Ethanol <=> Acetaldehyde. Ethanol + NAD+ <=> Acetaldehyde + NADH + H+ (R00754, EC 1.1.1.1). Catalysed by S-(hydroxymethyl)glutathione dehydrogenase / alcohol dehydrogenase: Y013_06250; alcohol dehydrogenase, propanol-preferring: Y013_11165, Y013_15285, Y013_26015.
- D-Fructose 1-phosphate <=> Glycerone phosphate. D-Fructose 1-phosphate <=> Glycerone phosphate + D-Glyceraldehyde (R02568, EC 4.1.2.13). Catalysed by fructose-bisphosphate aldolase, class II: Y013_10600, Y013_14720.
- D-Glucono-1,5-lactone <=> D-Gluconic acid. D-Glucono-1,5-lactone + H2O <=> D-Gluconic acid (R01519, EC 3.1.1.17). Catalysed by gluconolactonase: Y013_23805.
- beta-D-Glucose <=> beta-D-Glucose 6-phosphate. ATP + beta-D-Glucose <=> ADP + beta-D-Glucose 6-phosphate (R01600, EC 2.7.1.2). Catalysed by glucokinase: Y013_05890, Y013_11560.
- beta-D-Glucose <=> beta-D-Glucose 6-phosphate. Polyphosphate + beta-D-Glucose <=> Polyphosphate + beta-D-Glucose 6-phosphate (R02187, EC 2.7.1.63). Catalysed by polyphosphate glucokinase: Y013_01840.
- alpha-D-Glucose <=> alpha-D-Glucose 6-phosphate. ATP + alpha-D-Glucose <=> ADP + alpha-D-Glucose 6-phosphate (R01786, EC 2.7.1.2). Catalysed by glucokinase: Y013_05890, Y013_11560.
- alpha-D-Glucose <=> alpha-D-Glucose 6-phosphate. Polyphosphate + alpha-D-Glucose <=> Polyphosphate + alpha-D-Glucose 6-phosphate (R02189, EC 2.7.1.63). Catalysed by polyphosphate glucokinase: Y013_01840.
- D-Glucose 1-phosphate <=> alpha-D-Glucose 6-phosphate (R00959, EC 5.4.2.2). Catalysed by phosphoglucomutase: Y013_07220.
- Butanal <=> Butanoyl-CoA. Butanal + CoA + NAD+ <=> Butanoyl-CoA + NADH + H+ (R01172, EC 1.2.1.10). Catalysed by acetaldehyde dehydrogenase: Y013_12500, Y013_15610.
- Benzoyl phosphate <=> Benzoate. Benzoyl phosphate + H2O <=> Benzoate + Orthophosphate (R01421, EC 3.6.1.7). Catalysed by acylphosphatase: Y013_00965.
- Cholesterol <=> Cholest-4-en-3-one. Cholesterol + Oxygen <=> Cholest-4-en-3-one + Hydrogen peroxide (R01459, EC 1.1.3.6). Catalysed by cholesterol oxidase: Y013_08235, Y013_18360, Y013_19660.
- Cholest-4-en-3-one <=> Delta4-Dafachronic acid. Cholest-4-en-3-one + 6 Reduced ferredoxin + 6 H+ + 3 Oxygen <=> Delta4-Dafachronic acid + 6 Oxidized ferredoxin + 4 H2O (R11357, EC 1.14.15.29). Catalysed by cholest-4-en-3-one 26-monooxygenase: Y013_19380.
- Delta4-Dafachronic acid <=> (25S)-3-Oxocholest-4-en-26-oyl-CoA. ATP + Delta4-Dafachronic acid + CoA <=> AMP + Diphosphate + (25S)-3-Oxocholest-4-en-26-oyl-CoA (R10770, EC 6.2.1.42). Catalysed by 3-oxocholest-4-en-26-oate---CoA ligase: Y013_19435.
- (25S)-3-Oxocholest-4-en-26-oyl-CoA <=> 3-Oxocholest-4,24-dien-26-oyl-CoA. (25S)-3-Oxocholest-4-en-26-oyl-CoA + Acceptor <=> 3-Oxocholest-4,24-dien-26-oyl-CoA + Reduced acceptor (R13463, EC 1.3.99.-). Catalysed by 3-oxocholest-4-en-26-oyl-CoA dehydrogenase alpha subunit: Y013_19330, Y013_19470; 3-oxocholest-4-en-26-oyl-CoA dehydrogenase beta subunit: Y013_19325, Y013_19465.
- (25R)-3-Oxocholest-4-en-26-oate <=> (25R)-3-Oxocholest-4-en-26-oyl-CoA. (25R)-3-Oxocholest-4-en-26-oate + ATP + CoA <=> (25R)-3-Oxocholest-4-en-26-oyl-CoA + AMP + Diphosphate (R13461, EC 6.2.1.42). Catalysed by 3-oxocholest-4-en-26-oate---CoA ligase: Y013_19435.
- Pyridoxamine <=> Pyridoxal. Pyridoxamine + H2O + Oxygen <=> Pyridoxal + Ammonia + Hydrogen peroxide (R01710, EC 1.4.3.5). Catalysed by pyridoxamine 5'-phosphate oxidase: Y013_20605, Y013_21510.
- Pyridoxine <=> Pyridoxal. Pyridoxine + Oxygen <=> Pyridoxal + Hydrogen peroxide (R01711, EC 1.4.3.5). Catalysed by pyridoxamine 5'-phosphate oxidase: Y013_20605, Y013_21510.
- L-Homoserine <=> O-Phospho-L-homoserine. ATP + L-Homoserine <=> ADP + O-Phospho-L-homoserine (R01771, EC 2.7.1.39). Catalysed by homoserine kinase: Y013_24545.
- O-Phospho-L-homoserine <=> L-Threonine. O-Phospho-L-homoserine + H2O <=> L-Threonine + Orthophosphate (R01466, EC 4.2.3.1). Catalysed by threonine synthase: Y013_24540.
- L-Homoserine <=> L-Aspartate 4-semialdehyde. L-Homoserine + NAD+ <=> L-Aspartate 4-semialdehyde + NADH + H+ (R01773, EC 1.1.1.3). Catalysed by homoserine dehydrogenase: Y013_24535.
- L-Homoserine <=> L-Aspartate 4-semialdehyde. L-Homoserine + NADP+ <=> L-Aspartate 4-semialdehyde + NADPH + H+ (R01775, EC 1.1.1.3). Catalysed by homoserine dehydrogenase: Y013_24535.
- L-Homoserine <=> O-Succinyl-L-homoserine. Succinyl-CoA + L-Homoserine <=> CoA + O-Succinyl-L-homoserine (R01777, EC 2.3.1.46). Catalysed by homoserine O-acetyltransferase/O-succinyltransferase: Y013_08065, Y013_12760.
- Androstenedione <=> Androsta-1,4-diene-3,17-dione. Androstenedione + Acceptor <=> Androsta-1,4-diene-3,17-dione + Reduced acceptor (R09884, EC 1.3.99.4). Catalysed by 3-oxosteroid 1-dehydrogenase: Y013_10735, Y013_10770, Y013_14855, Y013_14890, Y013_19010.

This pathway is Microbial metabolism in diverse environments - Rhodococcus pyridinivorans SB3094.
KEGG pathway rpy01120
